One subsystem of GCA_006742065.1 (dienerlab/2026_strain_course), a genome-scale metabolic model of an organism or community that the file does not name: 21 reactions and 25 genes.

1. L-Tyrosine:tRNA(Tyr) ligase (AMP-forming), EC 6.1.1.1
   ATP + L-Tyrosine + tRNA(Tyr) <=> PPi + H+ + AMP + L-Tyrosyl-tRNA(Tyr)  (cytosol)
   Genes: AP019716_1_1999 or AP019716_1_3034

2. L-Alanine:tRNA(Ala) ligase (AMP-forming), EC 6.1.1.7
   ATP + L-Alanine + tRNA(Ala) <=> PPi + H+ + AMP + L-Alanyl-tRNA  (cytosol)
   Genes: AP019716_1_2512

3. L-Arginine:tRNA(Arg) ligase (AMP-forming), EC 6.1.1.19
   ATP + L-Arginine + tRNA(Arg) <=> PPi + H+ + AMP + L-Arginyl-tRNA  (cytosol)
   Genes: AP019716_1_2590

4. L-Aspartate:tRNAAsn ligase (AMP-forming), EC 6.1.1.23, 6.1.1.12
   ATP + L-Aspartate + tRNA(Asn) => PPi + H+ + AMP + Asp-tRNA(Asn)  (cytosol)
   Genes: AP019716_1_1238 or AP019716_1_1490

5. L-Asparagine:tRNA(Asn) ligase (AMP-forming), EC 6.1.1.22
   ATP + L-Asparagine + tRNA(Asn) <=> PPi + H+ + AMP + Asn-tRNA(Asn)  (cytosol)
   Genes: AP019716_1_1490 or AP019716_1_91

6. L-Cysteine:tRNA(Cys) ligase (AMP-forming), EC 6.1.1.16
   ATP + L-Cysteine + tRNA(Cys) <=> PPi + H+ + AMP + L-Cysteinyl-tRNA(Cys)  (cytosol)
   Genes: AP019716_1_152

7. L-Glutamine:tRNA(Gln) ligase (AMP-forming), EC 6.1.1.18
   ATP + L-Glutamine + tRNA(Gln) <=> PPi + H+ + AMP + Gln-tRNA(Gln)  (cytosol)

8. Glycine:tRNA(Gly) ligase (AMP-forming), EC 6.1.1.14
   ATP + Glycine + tRNA(Gly) => PPi + H+ + AMP + Glycyl-tRNA(Gly)  (cytosol)
   Genes: AP019716_1_124

9. L-Histidine:tRNA(His) ligase (AMP-forming), EC 6.1.1.21
   ATP + L-Histidine + tRNA(His) <=> PPi + H+ + AMP + L-Histidyl-tRNA(His)  (cytosol)
   Genes: AP019716_1_1237 or AP019716_1_1548

10. L-Isoleucine:tRNA(Ile) ligase (AMP-forming), EC 6.1.1.5
   ATP + L-Isoleucine + tRNA(Ile) => PPi + H+ + AMP + L-Isoleucyl-tRNA(Ile)  (cytosol)
   Genes: AP019716_1_2254 or AP019716_1_60

11. L-Leucine:tRNA(Leu) ligase (AMP-forming), EC 6.1.1.4
   ATP + L-Leucine + tRNA(Leu) <=> PPi + H+ + AMP + L-Leucyl-tRNA  (cytosol)
   Genes: AP019716_1_2254 or AP019716_1_3016

12. L-Methionine:tRNAMet ligase (AMP-forming), EC 6.1.1.10
   ATP + L-Methionine + tRNA(Met) <=> PPi + H+ + AMP + L-Methionyl-tRNA  (cytosol)
   Genes: AP019716_1_70 or AP019716_1_71

13. L-Phenylalanine:tRNA(Ala) ligase (AMP-forming), EC 6.1.1.20
   ATP + L-Phenylalanine + tRNA(Phe) <=> PPi + H+ + AMP + L-Phenylalanyl-tRNA(Phe)  (cytosol)
   Genes: AP019716_1_2200 and AP019716_1_2201

14. L-Proline:tRNA(Pro) ligase (AMP-forming), EC 6.1.1.15
   ATP + L-Proline + tRNA(Pro) <=> PPi + 2 H+ + AMP + L-Prolyl-tRNA(Pro)  (cytosol)
   Genes: AP019716_1_151

15. L-Serine:tRNA(Ser) ligase (AMP-forming), EC 6.1.1.11
   ATP + L-Serine + tRNA(Ser) <=> PPi + 2 H+ + AMP + L-Seryl-tRNA(Ser)  (cytosol)
   Genes: AP019716_1_12

16. L-Threonine:tRNA(Thr) ligase (AMP-forming), EC 6.1.1.3
   ATP + L-Threonine + tRNA(Thr) <=> PPi + 2 H+ + AMP + L-Threonyl-tRNA(Thr)  (cytosol)
   Genes: AP019716_1_281 or AP019717_1_310

17. L-Tryptophan -tRNA(Trp) ligase (AMP-forming), EC 6.1.1.2
   ATP + L-Tryptophan + tRNA(Trp) => PPi + H+ + AMP + L-Tryptophanyl-tRNA(Trp)  (cytosol)
   Genes: AP019716_1_773

18. L-Valine:tRNAVal ligase (AMP-forming), EC 6.1.1.9
   ATP + L-Valine + tRNA(Val) <=> PPi + H+ + AMP + L-Valyl-tRNA(Val)  (cytosol)
   Genes: AP019716_1_2254 or AP019716_1_60

19. L-Aspartate:tRNA(Asp) ligase (AMP-forming), EC 6.1.1.23, 6.1.1.12
   ATP + L-Aspartate + tRNA(Asp) <=> PPi + H+ + AMP + L-Aspartyl-tRNA(Asp)  (cytosol)
   Genes: AP019716_1_1238 or AP019716_1_1490

20. L-Glutamate:tRNA(Glu) ligase (AMP-forming), EC 6.1.1.17
   ATP + L-Glutamate + tRNA-Glu => PPi + H+ + AMP + L-Glutamyl-tRNA-Glu  (cytosol)
   Genes: AP019716_1_2586

21. Lysyl-tRNA synthetase, EC 6.1.1.6
   ATP + L-Lysine + tRNA(Lys) <=> PPi + H+ + AMP + L-Lysine-tRNA (Lys)  (cytosol)
   Genes: AP019716_1_122

Subsystem: tRNA charging